Biosynthesis of secondary metabolites - Alternaria alternata (part 2 of 3)
KEGG pathway aalt01110
Organism: Alternaria alternata (Eukaryotes > Fungi > Ascomycetes > Dothideomycetes)
Projected from a reference pathway through KEGG orthologs, so not all of it need apply to this organism.

## Fusarinine C biosynthesis, ornithine => fusarinine C (module M01071, partly present)
(4) Anhydromevalonyl-CoA + N5-Hydroxy-L-ornithine => N5-Anhydromevalonyl-N5-hydroxy-L-ornithine. N5-Hydroxy-L-ornithine + Anhydromevalonyl-CoA <=> N5-Anhydromevalonyl-N5-hydroxy-L-ornithine + CoA (R13753, EC 2.3.1.-). Catalysed by N5-hydroxy-L-ornithine N5-transacylase: CC77DRAFT_69570.
(5) N5-Anhydromevalonyl-N5-hydroxy-L-ornithine => Fusarinine C. 3 N5-Anhydromevalonyl-N5-hydroxy-L-ornithine <=> Fusarinine C (R13754). Catalysed by fusarinine C synthase: CC77DRAFT_1061171.

## Further reactions
Cycloartenol <=> 24-Methylidenecycloartanol. Cycloartenol + S-Adenosyl-L-methionine <=> 24-Methylidenecycloartanol + S-Adenosyl-L-homocysteine (R07481, EC 2.1.1.41). Catalysed by sterol 24-C-methyltransferase: CC77DRAFT_1024280, CC77DRAFT_984927.
Obtusifoliol <=> 4alpha-Methyl-5alpha-ergosta-8,14,24(28)-trien-3beta-ol. Obtusifoliol + 3 [Reduced NADPH---hemoprotein reductase] + 3 Oxygen <=> 4alpha-Methyl-5alpha-ergosta-8,14,24(28)-trien-3beta-ol + Formate + 3 [Oxidized NADPH---hemoprotein reductase] + 4 H2O (R05731, EC 1.14.14.154). Catalysed by sterol 14alpha-demethylase: CC77DRAFT_1030793.
4alpha-Methyl-5alpha-ergosta-8,14,24(28)-trien-3beta-ol <=> 4alpha-Methylfecosterol. 4alpha-Methyl-5alpha-ergosta-8,14,24(28)-trien-3beta-ol + NADPH + H+ <=> 4alpha-Methylfecosterol + NADP+ (R07483, EC 1.3.1.70). Catalysed by Delta14-sterol reductase: CC77DRAFT_259954.
4alpha-Methylfecosterol <=> 24-Methylenelophenol (R07484, EC 5.3.3.5). Catalysed by cholestenol Delta-isomerase: CC77DRAFT_927132.
Delta7-Avenasterol <=> 5-Dehydroavenasterol. Delta7-Avenasterol + 2 Ferrocytochrome b5 + Oxygen + 2 H+ <=> 5-Dehydroavenasterol + 2 Ferricytochrome b5 + 2 H2O (R07486, EC 1.14.19.20). Catalysed by Delta7-sterol 5-desaturase: CC77DRAFT_934207, CC77DRAFT_990455.
Isofucosterol <=> beta-Sitosterol. Isofucosterol + NADPH + H+ <=> beta-Sitosterol + NADP+ (R07488, EC 1.3.1.-). Catalysed by Delta24-sterol reductase: CC77DRAFT_1020870, CC77DRAFT_1055926, CC77DRAFT_924902.
24-Methylenecholesterol <=> Campesterol. 24-Methylenecholesterol + NADPH + H+ <=> Campesterol + NADP+ (R07493, EC 1.3.1.-). Catalysed by Delta24-sterol reductase: CC77DRAFT_1020870, CC77DRAFT_1055926, CC77DRAFT_924902.
Norsolorinic acid <=> (1'S)-Averantin. (1'S)-Averantin + NADP+ <=> Norsolorinic acid + NADPH + H+ (R10309, EC 1.1.1.349). Catalysed by norsolorinic acid ketoreductase: CC77DRAFT_1088875, CC77DRAFT_181307, CC77DRAFT_546209.
1'-Hydroxyversicolorone <=> Versiconal hemiacetal acetate. 1'-Hydroxyversicolorone + NADPH + H+ + Oxygen <=> Versiconal hemiacetal acetate + NADP+ + H2O (R10477). Catalysed by hydroxyversicolorone monooxygenase: CC77DRAFT_206424.
Versiconal hemiacetal acetate <=> Versiconal. Versiconal hemiacetal acetate + H2O <=> Versiconal + Acetate (R10401, EC 3.1.1.94). Catalysed by versiconal hemiacetal acetate esterase: CC77DRAFT_1033655.
6-Demethylsterigmatocystin <=> Sterigmatocystin. S-Adenosyl-L-methionine + 6-Demethylsterigmatocystin <=> S-Adenosyl-L-homocysteine + Sterigmatocystin (R03112, EC 2.1.1.109). Catalysed by demethylsterigmatocystin 6-O-methyltransferase: CC77DRAFT_1098501.
OPC8-CoA <=> trans-2-Enoyl-OPC8-CoA. OPC8-CoA + FAD <=> trans-2-Enoyl-OPC8-CoA + FADH2 (R07888, EC 1.3.3.6). Catalysed by acyl-CoA oxidase: CC77DRAFT_1054708, CC77DRAFT_1067621, CC77DRAFT_677957.
3-Oxo-OPC8-CoA <=> OPC6-CoA. OPC6-CoA + Acetyl-CoA <=> CoA + 3-Oxo-OPC8-CoA (R07891, EC 2.3.1.16). Catalysed by acetyl-CoA acyltransferase 1: CC77DRAFT_1021580.
OPC6-CoA <=> trans-2-Enoyl-OPC6-CoA. OPC6-CoA + FAD <=> trans-2-Enoyl-OPC6-CoA + FADH2 (R07892, EC 1.3.3.6). Catalysed by acyl-CoA oxidase: CC77DRAFT_1054708, CC77DRAFT_1067621, CC77DRAFT_677957.
3-Oxo-OPC6-CoA <=> OPC4-CoA. OPC4-CoA + Acetyl-CoA <=> CoA + 3-Oxo-OPC6-CoA (R07895, EC 2.3.1.16). Catalysed by acetyl-CoA acyltransferase 1: CC77DRAFT_1021580.
OPC4-CoA <=> trans-2-Enoyl-OPC4-CoA. OPC4-CoA + FAD <=> trans-2-Enoyl-OPC4-CoA + FADH2 (R07896, EC 1.3.3.6). Catalysed by acyl-CoA oxidase: CC77DRAFT_1054708, CC77DRAFT_1067621, CC77DRAFT_677957.
3-Oxo-OPC4-CoA <=> (+)-7-Isojasmonic acid CoA. (+)-7-Isojasmonic acid CoA + Acetyl-CoA <=> CoA + 3-Oxo-OPC4-CoA (R07899, EC 2.3.1.16). Catalysed by acetyl-CoA acyltransferase 1: CC77DRAFT_1021580.
4-Coumarate <=> p-Coumaroyl-CoA. ATP + 4-Coumarate + CoA <=> AMP + Diphosphate + p-Coumaroyl-CoA (R01616, EC 6.2.1.12). Catalysed by 4-coumarate--CoA ligase: CC77DRAFT_1023379, CC77DRAFT_1023765, CC77DRAFT_244899, CC77DRAFT_848445.
2,3-Dimethyl-5-phytylquinol <=> gamma-Tocopherol (R07502, EC 5.5.1.24). Catalysed by tocopherol cyclase: CC77DRAFT_1019104.
2-Methyl-6-phytylquinol <=> delta-Tocopherol (R07503, EC 5.5.1.24). Catalysed by tocopherol cyclase: CC77DRAFT_1019104.
6-Geranylgeranyl-2,3-dimethylbenzene-1,4-diol <=> gamma-Tocotrienol. gamma-Tocotrienol <=> 6-Geranylgeranyl-2,3-dimethylbenzene-1,4-diol (R10624, EC 5.5.1.24). Catalysed by tocopherol cyclase: CC77DRAFT_1019104.
6-Geranylgeranyl-2-methylbenzene-1,4-diol <=> delta-Tocotrienol. delta-Tocotrienol <=> 6-Geranylgeranyl-2-methylbenzene-1,4-diol (R10623, EC 5.5.1.24). Catalysed by tocopherol cyclase: CC77DRAFT_1019104.
D-Ribulose 5-phosphate <=> L-3,4-Dihydroxybutan-2-one 4-phosphate. D-Ribulose 5-phosphate <=> L-3,4-Dihydroxybutan-2-one 4-phosphate + Formate (R07281, EC 4.1.99.12). Catalysed by 3,4-dihydroxy 2-butanone 4-phosphate synthase: CC77DRAFT_1020535.
5-Amino-6-(1-D-ribitylamino)uracil + L-3,4-Dihydroxybutan-2-one 4-phosphate <=> 6,7-Dimethyl-8-(D-ribityl)lumazine. 5-Amino-6-(1-D-ribitylamino)uracil + L-3,4-Dihydroxybutan-2-one 4-phosphate <=> 6,7-Dimethyl-8-(D-ribityl)lumazine + 2 H2O + Orthophosphate (R04457, EC 2.5.1.78). Catalysed by 6,7-dimethyl-8-ribityllumazine synthase: CC77DRAFT_987650.
6,7-Dimethyl-8-(D-ribityl)lumazine <=> Riboflavin. 2 6,7-Dimethyl-8-(D-ribityl)lumazine <=> Riboflavin + 5-Amino-6-(1-D-ribitylamino)uracil (R00066, EC 2.5.1.9). Catalysed by riboflavin synthase: CC77DRAFT_929501.
Riboflavin <=> FMN. ATP + Riboflavin <=> ADP + FMN (R00549, EC 2.7.1.26). Catalysed by riboflavin kinase: CC77DRAFT_1008815.
FMN <=> FAD. ATP + FMN <=> Diphosphate + FAD (R00161, EC 2.7.7.2). Catalysed by FAD synthetase: CC77DRAFT_1020634.
4-Hydroxybenzoate + all-trans-Polyprenyl diphosphate <=> 4-Hydroxy-3-polyprenylbenzoate. all-trans-Polyprenyl diphosphate + 4-Hydroxybenzoate <=> 4-Hydroxy-3-polyprenylbenzoate + Diphosphate (R05000, EC 2.5.1.39). Catalysed by 4-hydroxybenzoate polyprenyltransferase: CC77DRAFT_1015951, CC77DRAFT_1022609.
2-Methoxy-6-all-trans-polyprenyl-1,4-benzoquinol <=> 5-Methoxy-2-methyl-3-(all-trans-polyprenyl)benzene-1,4-diol. S-Adenosyl-L-methionine + 2-Methoxy-6-all-trans-polyprenyl-1,4-benzoquinol <=> S-Adenosyl-L-homocysteine + 5-Methoxy-2-methyl-3-(all-trans-polyprenyl)benzene-1,4-diol (R09737, EC 2.1.1.201). Catalysed by 2-methoxy-6-polyprenyl-1,4-benzoquinol methylase: CC77DRAFT_989103.
D-Fructose 6-phosphate <=> D-Mannose 6-phosphate. D-Mannose 6-phosphate <=> D-Fructose 6-phosphate (R00772, EC 5.3.1.8). Catalysed by mannose-6-phosphate isomerase: CC77DRAFT_1022845, CC77DRAFT_1066075.
D-Mannose 6-phosphate <=> D-Mannose 1-phosphate (R01818, EC 5.4.2.8). Catalysed by phosphomannomutase: CC77DRAFT_934083.
D-Mannose 1-phosphate <=> GDP-mannose. GTP + D-Mannose 1-phosphate <=> Diphosphate + GDP-mannose (R00885, EC 2.7.7.13). Catalysed by mannose-1-phosphate guanylyltransferase: CC77DRAFT_1061411, CC77DRAFT_963014.
L-Methionine <=> S-Adenosyl-L-methionine. Orthophosphate + Diphosphate + S-Adenosyl-L-methionine <=> ATP + L-Methionine + H2O (R00177, EC 2.5.1.6). Catalysed by S-adenosylmethionine synthetase: CC77DRAFT_183768, CC77DRAFT_568645.
L-Aspartate 4-semialdehyde <=> (2S,4S)-4-Hydroxy-2,3,4,5-tetrahydrodipicolinate. L-Aspartate 4-semialdehyde + Pyruvate <=> (2S,4S)-4-Hydroxy-2,3,4,5-tetrahydrodipicolinate + H2O (R10147, EC 4.3.3.7). Catalysed by 4-hydroxy-tetrahydrodipicolinate synthase: CC77DRAFT_8552.
L-Tryptophan <=> Tryptamine. L-Tryptophan <=> Tryptamine + CO2 (R00685, EC 4.1.1.105, 4.1.1.28). Catalysed by aromatic-L-amino-acid/L-tryptophan decarboxylase: CC77DRAFT_122142.
Amylose <=> Starch (R02110, EC 2.4.1.18). Catalysed by 1,4-alpha-glucan branching enzyme: CC77DRAFT_1022984.
Lycopene <=> gamma-Carotene (R05341, EC 5.5.1.19). Catalysed by 15-cis-phytoene synthase / lycopene beta-cyclase: CC77DRAFT_1026898.
gamma-Carotene <=> beta-Carotene (R03824, EC 5.5.1.19). Catalysed by 15-cis-phytoene synthase / lycopene beta-cyclase: CC77DRAFT_1026898.
L-Arogenate <=> L-Phenylalanine. L-Arogenate <=> L-Phenylalanine + H2O + CO2 (R00691, EC 4.2.1.51, 4.2.1.91). Catalysed by cyclohexadienyl dehydratase: CC77DRAFT_492883; prephenate dehydratase: CC77DRAFT_139206.
O-Acetyl-L-serine + Hydrogen sulfide <=> L-Cysteine. O-Acetyl-L-serine + Hydrogen sulfide <=> L-Cysteine + Acetate (R00897, EC 2.5.1.47). Catalysed by cysteine synthase: CC77DRAFT_1038991, CC77DRAFT_933768; O-acetylhomoserine/O-acetylserine sulfhydrylase: CC77DRAFT_1022955, CC77DRAFT_1080488.
3-Dehydroshikimate <=> 3,4-Dihydroxybenzoate. 3-Dehydroshikimate <=> 3,4-Dihydroxybenzoate + H2O (R01627, EC 4.2.1.118). Catalysed by 3-dehydroshikimate dehydratase: CC77DRAFT_234194.
L-Histidine => Hercynine. L-Histidine + 3 S-Adenosyl-L-methionine + H+ <=> Hercynine + 3 S-Adenosyl-L-homocysteine (R01169, EC 2.1.1.44). Catalysed by L-histidine Nalpha-methyltransferase / hercynylcysteine S-oxide synthase: CC77DRAFT_949140.
24-Methylenecholesterol <=> 24-epi-Campesterol. 24-Methylenecholesterol + NADPH + H+ <=> 24-epi-Campesterol + NADP+ (R11096, EC 1.3.1.-). Catalysed by Delta24-sterol reductase: CC77DRAFT_1020870, CC77DRAFT_1055926, CC77DRAFT_924902.
trans,trans-Farnesyl diphosphate <=> ditrans,polycis-Polyprenyl diphosphate. trans,trans-Farnesyl diphosphate + n Isopentenyl diphosphate <=> ditrans,polycis-Polyprenyl diphosphate + n Diphosphate (R05556, EC 2.5.1.87). Catalysed by ditrans,polycis-polyprenyl diphosphate synthase: CC77DRAFT_945801; dehydrodolichyl diphosphate syntase complex subunit NUS1: CC77DRAFT_998249.
trans,trans-Farnesyl diphosphate <=> all-trans-Hexaprenyl diphosphate. trans,trans-Farnesyl diphosphate + 3 Isopentenyl diphosphate <=> all-trans-Hexaprenyl diphosphate + 3 Diphosphate (R09245, EC 2.5.1.83). Catalysed by hexaprenyl diphosphate synthase: CC77DRAFT_951220.
trans,trans-Farnesyl diphosphate <=> S-Farnesyl protein. trans,trans-Farnesyl diphosphate + Protein-cysteine <=> S-Farnesyl protein + Diphosphate (R09844, EC 2.5.1.58). Catalysed by protein farnesyltransferase subunit beta: CC77DRAFT_935191; protein farnesyltransferase/geranylgeranyltransferase type-1 subunit alpha: CC77DRAFT_843724.
S-Farnesyl protein <=> Protein C-terminal S-farnesyl-L-cysteine. S-Farnesyl protein + H2O <=> Protein C-terminal S-farnesyl-L-cysteine + Peptide (R09845, EC 3.4.24.84). Catalysed by STE24 endopeptidase: CC77DRAFT_1094250; intramembrane prenyl-peptidase: CC77DRAFT_965113.
Protein C-terminal S-farnesyl-L-cysteine <=> Protein C-terminal S-farnesyl-L-cysteine methyl ester. S-Adenosyl-L-methionine + Protein C-terminal S-farnesyl-L-cysteine <=> S-Adenosyl-L-homocysteine + Protein C-terminal S-farnesyl-L-cysteine methyl ester (R04496, EC 2.1.1.100). Catalysed by protein-S-isoprenylcysteine O-methyltransferase: CC77DRAFT_923615.
Farnesylcysteine <=> 2-trans,6-trans-Farnesal. Farnesylcysteine + Oxygen + H2O <=> 2-trans,6-trans-Farnesal + L-Cysteine + Hydrogen peroxide (R09562, EC 1.8.3.5, 1.8.3.6). Catalysed by prenylcysteine oxidase / farnesylcysteine lyase: CC77DRAFT_1028353.
Lanosterol <=> 4,4-Dimethyl-5alpha-cholesta-8,14,24-trien-3beta-ol. Lanosterol + 6 Reduced ferredoxin + 6 H+ + 3 Oxygen <=> 4,4-Dimethyl-5alpha-cholesta-8,14,24-trien-3beta-ol + Formate + 6 Oxidized ferredoxin + 4 H2O (R12323, EC 1.14.15.36). Catalysed by sterol 14alpha-demethylase: CC77DRAFT_1030793.
Zymosterol <=> 5alpha-Cholest-8-en-3beta-ol. Zymosterol + NADPH + H+ <=> 5alpha-Cholest-8-en-3beta-ol + NADP+ (R07498, EC 1.3.1.72). Catalysed by Delta24-sterol reductase: CC77DRAFT_1020870, CC77DRAFT_1055926, CC77DRAFT_924902.
Acyl-carrier protein + Malonyl-CoA <=> Malonyl-[acyl-carrier protein]. Malonyl-CoA + Acyl-carrier protein <=> CoA + Malonyl-[acyl-carrier protein] (R01626, EC 2.3.1.39). Catalysed by [acyl-carrier-protein] S-malonyltransferase: CC77DRAFT_967295.
Acetyl-CoA + Oxaloacetate <=> Citrate. ATP + Citrate + CoA <=> ADP + Orthophosphate + Acetyl-CoA + Oxaloacetate (R00352, EC 2.3.3.8). Catalysed by ATP citrate (pro-S)-lyase: CC77DRAFT_784023, CC77DRAFT_986135.
Acetyl-CoA <=> Malonyl-CoA. ATP + Acetyl-CoA + HCO3- <=> ADP + Orthophosphate + Malonyl-CoA (R00742, EC 6.4.1.2). Catalysed by acetyl-CoA carboxylase / biotin carboxylase 1: CC77DRAFT_360136.
Acetaldehyde <=> Acetate. Acetaldehyde + NAD+ + H2O <=> Acetate + NADH + H+ (R00710, EC 1.2.1.3). Catalysed by aldehyde dehydrogenase (NAD+): CC77DRAFT_1019268, CC77DRAFT_1057494, CC77DRAFT_1069422, CC77DRAFT_962176, CC77DRAFT_969684, CC77DRAFT_976923.
Acetate <=> Acetyl-CoA. ATP + Acetate + CoA <=> AMP + Diphosphate + Acetyl-CoA (R00235, EC 6.2.1.1). Catalysed by acetyl-CoA synthetase: CC77DRAFT_331045.
Propanoyl-CoA + Acetyl-CoA <=> 2-Methylacetoacetyl-CoA. Propanoyl-CoA + Acetyl-CoA <=> CoA + 2-Methylacetoacetyl-CoA (R00927, EC 2.3.1.16). Catalysed by acetyl-CoA acyltransferase 1: CC77DRAFT_1021580.
cis-beta-D-Glucosyl-2-hydroxycinnamate <=> cis-2-Hydroxycinnamate. cis-beta-D-Glucosyl-2-hydroxycinnamate + H2O <=> cis-2-Hydroxycinnamate + D-Glucose (R04998, EC 3.2.1.21). Catalysed by beta-glucosidase: CC77DRAFT_1025043; beta-glucosidase: CC77DRAFT_1018301, CC77DRAFT_1027247, CC77DRAFT_1028475, CC77DRAFT_1031894, CC77DRAFT_1067993, CC77DRAFT_1097923, CC77DRAFT_284524, CC77DRAFT_320687, CC77DRAFT_450050, CC77DRAFT_746079, CC77DRAFT_867925, CC77DRAFT_933344, CC77DRAFT_952110, CC77DRAFT_975251.
trans-Cinnamate <=> Cinnamoyl-CoA. ATP + trans-Cinnamate + CoA <=> AMP + Diphosphate + Cinnamoyl-CoA (R02255, EC 6.2.1.12). Catalysed by 4-coumarate--CoA ligase: CC77DRAFT_1023379, CC77DRAFT_1023765, CC77DRAFT_244899, CC77DRAFT_848445.
Very-long-chain acyl-CoA + Malonyl-CoA <=> Very-long-chain 3-oxoacyl-CoA. Very-long-chain acyl-CoA + Malonyl-CoA <=> Very-long-chain 3-oxoacyl-CoA + CO2 + CoA (R10825, EC 2.3.1.199). Catalysed by fatty acid elongase 3: CC77DRAFT_1059342.
Malonyl-CoA <=> Dodecanoyl-[acyl-carrier protein]. Malonyl-CoA + Acetyl-CoA <=> Dodecanoyl-[acyl-carrier protein] (R11671). Catalysed by 3-oxoacyl-[acyl-carrier protein] reductase: CC77DRAFT_1016736, CC77DRAFT_1020585, CC77DRAFT_1083474, CC77DRAFT_242431, CC77DRAFT_927501, CC77DRAFT_984479; [acyl-carrier-protein] S-malonyltransferase: CC77DRAFT_967295.
4-Hydroxybenzoate + all-trans-Nonaprenyl diphosphate <=> 3-Nonaprenyl-4-hydroxybenzoate. all-trans-Nonaprenyl diphosphate + 4-Hydroxybenzoate <=> Diphosphate + 3-Nonaprenyl-4-hydroxybenzoate (R07273, EC 2.5.1.39). Catalysed by 4-hydroxybenzoate polyprenyltransferase: CC77DRAFT_1015951, CC77DRAFT_1022609.
Dihydrodemethylsterigmatocystin <=> Dihydrosterigmatocystin. S-Adenosyl-L-methionine + Dihydrodemethylsterigmatocystin <=> S-Adenosyl-L-homocysteine + Dihydrosterigmatocystin (R10403, EC 2.1.1.109). Catalysed by demethylsterigmatocystin 6-O-methyltransferase: CC77DRAFT_1098501.
L-Aspartate <=> Oxaloacetate. L-Aspartate + 2-Oxoglutarate <=> Oxaloacetate + L-Glutamate (R00355, EC 2.6.1.1). Catalysed by aspartate aminotransferase, cytoplasmic: CC77DRAFT_629950; aspartate aminotransferase, mitochondrial: CC77DRAFT_1066078.
Oxaloacetate <=> Phosphoenolpyruvate. ATP + Oxaloacetate <=> ADP + Phosphoenolpyruvate + CO2 (R00341, EC 4.1.1.49). Catalysed by phosphoenolpyruvate carboxykinase (ATP): CC77DRAFT_1021809.
Pyruvate <=> Phosphoenolpyruvate. ATP + Pyruvate <=> ADP + Phosphoenolpyruvate (R00200, EC 2.7.1.40). Catalysed by pyruvate kinase: CC77DRAFT_60210.
Pyruvate <=> Acetyl-CoA. Pyruvate + CoA + NAD+ <=> Acetyl-CoA + CO2 + NADH + H+ (R00209, EC 1.2.1.104). Catalysed by pyruvate dehydrogenase E1 component subunit alpha: CC77DRAFT_925784; pyruvate dehydrogenase E1 component subunit beta: CC77DRAFT_1012555; pyruvate dehydrogenase E2 component (dihydrolipoyllysine-residue acetyltransferase): CC77DRAFT_938523.
Caffeate <=> Caffeoyl-CoA. ATP + Caffeate + CoA <=> AMP + Diphosphate + Caffeoyl-CoA (R01943, EC 6.2.1.12). Catalysed by 4-coumarate--CoA ligase: CC77DRAFT_1023379, CC77DRAFT_1023765, CC77DRAFT_244899, CC77DRAFT_848445.
Ferulate <=> Feruloyl-CoA. ATP + Ferulate + CoA <=> AMP + Diphosphate + Feruloyl-CoA (R02194, EC 6.2.1.12). Catalysed by 4-coumarate--CoA ligase: CC77DRAFT_1023379, CC77DRAFT_1023765, CC77DRAFT_244899, CC77DRAFT_848445.
Sinapyl alcohol <=> Syringyl lignin (R03919, EC 1.11.1.21). Catalysed by catalase-peroxidase: CC77DRAFT_978519.
Sinapate <=> Sinapoyl-CoA. ATP + Sinapate + CoA <=> AMP + Diphosphate + Sinapoyl-CoA (R02221, EC 6.2.1.12). Catalysed by 4-coumarate--CoA ligase: CC77DRAFT_1023379, CC77DRAFT_1023765, CC77DRAFT_244899, CC77DRAFT_848445.
5-Hydroxyferulic acid <=> 5-Hydroxyferuloyl-CoA. 5-Hydroxyferulic acid + CoA + ATP <=> 5-Hydroxyferuloyl-CoA + AMP + Diphosphate (R06583, EC 6.2.1.12). Catalysed by 4-coumarate--CoA ligase: CC77DRAFT_1023379, CC77DRAFT_1023765, CC77DRAFT_244899, CC77DRAFT_848445.
3,4-Dihydroxy-L-phenylalanine <=> Dopamine. 3,4-Dihydroxy-L-phenylalanine <=> Dopamine + CO2 (R02080, EC 4.1.1.28). Catalysed by aromatic-L-amino-acid/L-tryptophan decarboxylase: CC77DRAFT_122142.
Dopamine <=> 3,4-Dihydroxyphenylacetaldehyde. Dopamine + H2O + Oxygen <=> 3,4-Dihydroxyphenylacetaldehyde + Ammonia + Hydrogen peroxide (R04300, EC 1.4.3.21, 1.4.3.4). Catalysed by monoamine oxidase: CC77DRAFT_1001224, CC77DRAFT_1021419, CC77DRAFT_1099830; primary-amine oxidase: CC77DRAFT_1030936, CC77DRAFT_1045072, CC77DRAFT_1098264, CC77DRAFT_132947, CC77DRAFT_359116, CC77DRAFT_938622.
L-Tyrosine <=> 3-(4-Hydroxyphenyl)pyruvate. L-Tyrosine + H2O + Oxygen <=> 3-(4-Hydroxyphenyl)pyruvate + Ammonia + Hydrogen peroxide (R00729, EC 1.4.3.2). Catalysed by L-amino-acid oxidase: CC77DRAFT_1022276.
L-Tyrosine <=> 3,4-Dihydroxy-L-phenylalanine. L-Tyrosine + Oxygen <=> 3,4-Dihydroxy-L-phenylalanine + H2O (R00731, EC 1.14.18.1). Catalysed by tyrosinase: CC77DRAFT_1007936, CC77DRAFT_1012626, CC77DRAFT_1029770, CC77DRAFT_1031012, CC77DRAFT_1032431, CC77DRAFT_1032694, CC77DRAFT_1037436, CC77DRAFT_1040043, CC77DRAFT_1057474, CC77DRAFT_1060154, CC77DRAFT_1062991, CC77DRAFT_108295, CC77DRAFT_1099203, CC77DRAFT_17420, CC77DRAFT_28637, CC77DRAFT_333754, CC77DRAFT_935643, CC77DRAFT_935744, CC77DRAFT_946375, CC77DRAFT_978718, CC77DRAFT_980510, CC77DRAFT_992059.
L-Tyrosine <=> 3-(4-Hydroxyphenyl)pyruvate. L-Tyrosine + 2-Oxoglutarate <=> 3-(4-Hydroxyphenyl)pyruvate + L-Glutamate (R00734, EC 2.6.1.1, 2.6.1.5, 2.6.1.57, 2.6.1.9). Catalysed by histidinol-phosphate aminotransferase: CC77DRAFT_1031893, CC77DRAFT_1061284; aromatic amino acid aminotransferase I / 2-aminoadipate transaminase: CC77DRAFT_1049425; aspartate aminotransferase, cytoplasmic: CC77DRAFT_629950; aspartate aminotransferase, mitochondrial: CC77DRAFT_1066078.
L-Tyrosine <=> Tyramine. L-Tyrosine <=> Tyramine + CO2 (R00736, EC 4.1.1.28). Catalysed by aromatic-L-amino-acid/L-tryptophan decarboxylase: CC77DRAFT_122142.
Tyramine <=> Dopamine. Tyramine + Oxygen + NADH + H+ <=> Dopamine + NAD+ + H2O (R02383, EC 1.14.18.1). Catalysed by tyrosinase: CC77DRAFT_1007936, CC77DRAFT_1012626, CC77DRAFT_1029770, CC77DRAFT_1031012, CC77DRAFT_1032431, CC77DRAFT_1032694, CC77DRAFT_1037436, CC77DRAFT_1040043, CC77DRAFT_1057474, CC77DRAFT_1060154, CC77DRAFT_1062991, CC77DRAFT_108295, CC77DRAFT_1099203, CC77DRAFT_17420, CC77DRAFT_28637, CC77DRAFT_333754, CC77DRAFT_935643, CC77DRAFT_935744, CC77DRAFT_946375, CC77DRAFT_978718, CC77DRAFT_980510, CC77DRAFT_992059.
Coniferyl alcohol <=> Guaiacyl lignin (R02596, EC 1.11.1.21). Catalysed by catalase-peroxidase: CC77DRAFT_978519.
4-Coumaryl alcohol <=> p-Hydroxyphenyl lignin (R04007, EC 1.11.1.21). Catalysed by catalase-peroxidase: CC77DRAFT_978519.
Geranylgeranyl diphosphate <=> all-trans-Hexaprenyl diphosphate. Geranylgeranyl diphosphate + 2 Isopentenyl diphosphate <=> all-trans-Hexaprenyl diphosphate + 2 Diphosphate (R09246, EC 2.5.1.82). Catalysed by hexaprenyl diphosphate synthase: CC77DRAFT_951220.
Dimethylallyl diphosphate <=> tRNA containing 6-isopentenyladenosine. Dimethylallyl diphosphate + tRNA adenine <=> Diphosphate + tRNA containing 6-isopentenyladenosine (R01122, EC 2.5.1.75). Catalysed by tRNA dimethylallyltransferase: CC77DRAFT_931540.
Dimethylallyl diphosphate <=> N6-(delta2-Isopentenyl)-adenosine 5'-monophosphate. Dimethylallyl diphosphate + AMP <=> Diphosphate + N6-(delta2-Isopentenyl)-adenosine 5'-monophosphate (R04038, EC 2.5.1.27). Catalysed by adenylate dimethylallyltransferase (cytokinin synthase): CC77DRAFT_1070056.
Dimethylallyl diphosphate <=> Isopentenyladenosine-5'-triphosphate. Dimethylallyl diphosphate + ATP <=> Isopentenyladenosine-5'-triphosphate + Diphosphate (R08051, EC 2.5.1.112). Catalysed by adenylate dimethylallyltransferase (cytokinin synthase): CC77DRAFT_1070056.
Menaquinone <=> Menaquinol. Menaquinone + H+ + NADH <=> Menaquinol + NAD+ (R02964, EC 1.6.5.2). Catalysed by NAD(P)H dehydrogenase (quinone): CC77DRAFT_839422.
Phylloquinol <=> Phylloquinone. Phylloquinone + NADH + H+ <=> Phylloquinol + NAD+ (R03816, EC 1.6.5.2). Catalysed by NAD(P)H dehydrogenase (quinone): CC77DRAFT_839422.
L-Glutamate <=> 2-Oxoglutarate. 2 L-Glutamate + NAD+ <=> L-Glutamine + 2-Oxoglutarate + NADH + H+ (R00093, EC 1.4.1.14). Catalysed by glutamate synthase (NADH): CC77DRAFT_261749.
2-Oxoglutarate <=> (R)-2-Hydroxybutane-1,2,4-tricarboxylate. Acetyl-CoA + H2O + 2-Oxoglutarate <=> (R)-2-Hydroxybutane-1,2,4-tricarboxylate + CoA (R00271, EC 2.3.3.14). Catalysed by homocitrate synthase: CC77DRAFT_1052185.
(R)-2-Hydroxybutane-1,2,4-tricarboxylate <=> (Z)-But-1-ene-1,2,4-tricarboxylate. (R)-2-Hydroxybutane-1,2,4-tricarboxylate <=> (Z)-But-1-ene-1,2,4-tricarboxylate + H2O (R03444, EC 4.2.1.-). Catalysed by homoaconitase: CC77DRAFT_967632.
2-Oxoglutarate <=> Succinyl-CoA. 2-Oxoglutarate + CoA + NAD+ <=> Succinyl-CoA + CO2 + NADH + H+ (R08549, EC 1.2.1.105). Catalysed by 2-oxoglutarate dehydrogenase E1 component: CC77DRAFT_1040647; 2-oxoglutarate dehydrogenase E2 component (dihydrolipoamide succinyltransferase): CC77DRAFT_1016841.
L-Glutamate <=> L-Glutamyl 5-phosphate. ATP + L-Glutamate <=> ADP + L-Glutamyl 5-phosphate (R00239, EC 2.7.2.11). Catalysed by glutamate 5-kinase: CC77DRAFT_1047267.
L-Glutamate <=> N-Acetyl-L-glutamate. Acetyl-CoA + L-Glutamate <=> CoA + N-Acetyl-L-glutamate (R00259, EC 2.3.1.1). Catalysed by amino-acid N-acetyltransferase: CC77DRAFT_1016965; glutamate N-acetyltransferase / amino-acid N-acetyltransferase: CC77DRAFT_860390.
N-Acetyl-L-glutamate <=> N-Acetyl-L-glutamate 5-phosphate. ATP + N-Acetyl-L-glutamate <=> ADP + N-Acetyl-L-glutamate 5-phosphate (R02649, EC 2.7.2.8). Catalysed by N-acetyl-gamma-glutamyl-phosphate reductase / acetylglutamate kinase: CC77DRAFT_1044017.
Uroporphyrinogen I <=> Coproporphyrinogen I. Uroporphyrinogen I <=> Coproporphyrinogen I + 4 CO2 (R04972, EC 4.1.1.37). Catalysed by uroporphyrinogen decarboxylase: CC77DRAFT_1008148.
Coproporphyrinogen III <=> Coproporphyrin III. Coproporphyrinogen III + 3 Oxygen <=> Coproporphyrin III + 3 Hydrogen peroxide (R04178, EC 1.3.3.15). Catalysed by protoporphyrinogen/coproporphyrinogen III oxidase: CC77DRAFT_1093189.
Heme <=> Heme O. Heme + H2O + trans,trans-Farnesyl diphosphate <=> Heme O + Diphosphate (R07411, EC 2.5.1.141). Catalysed by heme o synthase: CC77DRAFT_1027488.
Heme O <=> Heme A. Heme O + H2O + 2 Acceptor <=> Heme A + 2 Reduced acceptor (R07412, EC 1.17.99.9). Catalysed by heme a synthase: CC77DRAFT_1062951.
3-Phospho-D-glycerate <=> 3-Phospho-D-glyceroyl phosphate. ATP + 3-Phospho-D-glycerate <=> ADP + 3-Phospho-D-glyceroyl phosphate (R01512, EC 2.7.2.3). Catalysed by phosphoglycerate kinase: CC77DRAFT_1019187.
3-Phospho-D-glycerate <=> 3-Phosphonooxypyruvate. 3-Phospho-D-glycerate + NAD+ <=> 3-Phosphonooxypyruvate + NADH + H+ (R01513, EC 1.1.1.95). Catalysed by D-3-phosphoglycerate dehydrogenase / 2-oxoglutarate reductase: CC77DRAFT_1050807, CC77DRAFT_599756.
L-Serine <=> Pyruvate. L-Serine <=> Pyruvate + Ammonia (R00220, EC 4.3.1.17, 4.3.1.19). Catalysed by threonine dehydratase: CC77DRAFT_1015234, CC77DRAFT_957588; L-serine/L-threonine ammonia-lyase: CC77DRAFT_1019768.
L-Serine <=> O-Phospho-L-serine. O-Phospho-L-serine + H2O <=> L-Serine + Orthophosphate (R00582, EC 3.1.3.3). Catalysed by phosphoserine phosphatase: CC77DRAFT_680029.
O-Phospho-L-serine <=> 3-Phosphonooxypyruvate. O-Phospho-L-serine + 2-Oxoglutarate <=> 3-Phosphonooxypyruvate + L-Glutamate (R04173, EC 2.6.1.52). Catalysed by phosphoserine aminotransferase: CC77DRAFT_1033394.
L-Serine <=> L-Cysteine. L-Serine + Hydrogen sulfide <=> L-Cysteine + H2O (R00891, EC 4.2.1.22). Catalysed by cystathionine beta-synthase: CC77DRAFT_533468.
L-Serine <=> L-Cystathionine. L-Serine + L-Homocysteine <=> L-Cystathionine + H2O (R01290, EC 4.2.1.22). Catalysed by cystathionine beta-synthase: CC77DRAFT_533468.
L-Cystathionine <=> L-Cysteine. L-Cystathionine + H2O <=> L-Cysteine + Ammonia + 2-Oxobutanoate (R01001, EC 4.4.1.1). Catalysed by cystathionine gamma-lyase: CC77DRAFT_1060376.
L-Cystathionine <=> L-Homocysteine. L-Cystathionine + H2O <=> L-Homocysteine + Ammonia + Pyruvate (R01286, EC 4.4.1.13). Catalysed by cysteine-S-conjugate beta-lyase: CC77DRAFT_1058398.
2-Oxo-5-methylthiopentanoic acid <=> Homomethionine. 2-Oxo-5-methylthiopentanoic acid + L-Amino acid <=> Homomethionine + 2-Oxo acid (R08622, EC 2.6.1.-). Catalysed by branched-chain amino acid aminotransferase: CC77DRAFT_1015420, CC77DRAFT_1019197, CC77DRAFT_1020056, CC77DRAFT_222929.
L-Homocysteine <=> L-Methionine. 5-Methyltetrahydropteroyltri-L-glutamate + L-Homocysteine <=> Tetrahydropteroyltri-L-glutamate + L-Methionine (R04405, EC 2.1.1.14). Catalysed by 5-methyltetrahydropteroyltriglutamate--homocysteine methyltransferase: CC77DRAFT_948232.
D-Glycerate <=> 2-Phospho-D-glycerate. D-Glycerate + ATP <=> 2-Phospho-D-glycerate + ADP (R08572, EC 2.7.1.165). Catalysed by glycerate 2-kinase: CC77DRAFT_941975.
2-Phospho-D-glycerate <=> Phosphoenolpyruvate. 2-Phospho-D-glycerate <=> Phosphoenolpyruvate + H2O (R00658, EC 4.2.1.11). Catalysed by enolase 1/2/3: CC77DRAFT_949988.
2-Phospho-D-glycerate <=> 3-Phospho-D-glycerate (R01518, EC 5.4.2.12). Catalysed by 2,3-bisphosphoglycerate-independent phosphoglycerate mutase: CC77DRAFT_1037772.
Ammonia <=> L-Glutamine. L-Glutamine + H2O <=> L-Glutamate + Ammonia (R00256, EC 6.3.5.5). Catalysed by carbamoyl-phosphate synthase large subunit: CC77DRAFT_1024496; carbamoyl-phosphate synthase / aspartate carbamoyltransferase: CC77DRAFT_989762.
L-Proline <=> (S)-1-Pyrroline-5-carboxylate. L-Proline + NAD+ <=> (S)-1-Pyrroline-5-carboxylate + NADH + H+ (R01248, EC 1.5.1.2). Catalysed by pyrroline-5-carboxylate reductase: CC77DRAFT_1015397.
L-Proline <=> (S)-1-Pyrroline-5-carboxylate. L-Proline + NADP+ <=> (S)-1-Pyrroline-5-carboxylate + NADPH + H+ (R01251, EC 1.5.1.2). Catalysed by pyrroline-5-carboxylate reductase: CC77DRAFT_1015397.
ATP + Glycerol <=> ADP + sn-Glycerol 3-phosphate (R00847, EC 2.7.1.30). Catalysed by glycerol kinase: CC77DRAFT_76448.
Links sn-Glycerol 3-phosphate and Glycerol. sn-Glycerol 3-phosphate + H2O <=> Glycerol + Orthophosphate (R00841, EC 3.1.3.21). Catalysed by glycerol-1-phosphatase: CC77DRAFT_1019078.
ATP + Glycerone <=> ADP + Glycerone phosphate (R01011, EC 2.7.1.29). Catalysed by triose/dihydroxyacetone kinase / FAD-AMP lyase (cyclizing): CC77DRAFT_1022806, CC77DRAFT_929939.
ADP <=> ATP. ATP + H2O <=> ADP + Orthophosphate (R00086, EC 3.6.1.5). Catalysed by Golgi apyrase: CC77DRAFT_1020560.
Links 1-Acylglycerol and Glycerol. 1-Acylglycerol + H2O <=> Glycerol + Fatty acid (R01351, EC 3.1.1.23). Catalysed by acylglycerol lipase: CC77DRAFT_1015084; acylglycerol lipase: CC77DRAFT_1025801.
Links D-Glyceraldehyde and D-Glycerate. D-Glyceraldehyde + NAD+ + H2O <=> D-Glycerate + NADH + H+ (R01752, EC 1.2.1.3). Catalysed by aldehyde dehydrogenase (NAD+): CC77DRAFT_1019268, CC77DRAFT_1057494, CC77DRAFT_1069422, CC77DRAFT_962176, CC77DRAFT_969684, CC77DRAFT_976923.
Links Glycerol and Glycerone. Glycerol + NADP+ <=> Glycerone + NADPH + H+ (R01039, EC 1.1.1.156). Catalysed by glycerol 2-dehydrogenase (NADP+): CC77DRAFT_1045378, CC77DRAFT_950185.
Links Triacylglycerol and 1,2-Diacyl-sn-glycerol. Triacylglycerol + H2O <=> 1,2-Diacyl-sn-glycerol + Fatty acid (R02250, EC 3.1.1.3). Catalysed by triacylglycerol lipase: CC77DRAFT_972364; TAG lipase / steryl ester hydrolase / phospholipase A2 / LPA acyltransferase: CC77DRAFT_59860; TAG lipase / lysophosphatidylethanolamine acyltransferase: CC77DRAFT_1030092; lipase ATG15: CC77DRAFT_1017409, CC77DRAFT_382475.
1,2-Diacyl-sn-glycerol <=> Phosphatidate. Phosphatidate + H2O <=> 1,2-Diacyl-sn-glycerol + Orthophosphate (R02239, EC 3.1.3.4). Catalysed by phosphatidate phosphatase LPIN: CC77DRAFT_1044208; diacylglycerol diphosphate phosphatase / phosphatidate phosphatase: CC77DRAFT_58476, CC77DRAFT_626059, CC77DRAFT_987989.
CDP-diacylglycerol <=> Phosphatidylserine. CDP-diacylglycerol + L-Serine <=> CMP + Phosphatidylserine (R01800, EC 2.7.8.8). Catalysed by CDP-diacylglycerol---serine O-phosphatidyltransferase: CC77DRAFT_927247.
Phosphatidylserine <=> Phosphatidylethanolamine. Phosphatidylserine <=> Phosphatidylethanolamine + CO2 (R02055, EC 4.1.1.65). Catalysed by phosphatidylserine decarboxylase: CC77DRAFT_1029252, CC77DRAFT_189401, CC77DRAFT_925189.
Phosphatidylethanolamine <=> Phosphatidate. Phosphatidylethanolamine + H2O <=> Ethanolamine + Phosphatidate (R02051, EC 3.1.4.4). Catalysed by phospholipase D1/2: CC77DRAFT_1042505, CC77DRAFT_1095859, CC77DRAFT_297676.
Phosphatidate <=> CDP-diacylglycerol. CTP + Phosphatidate <=> Diphosphate + CDP-diacylglycerol (R01799, EC 2.7.7.41). Catalysed by phosphatidate cytidylyltransferase: CC77DRAFT_991841.
Phosphatidylcholine <=> Phosphatidate. Phosphatidylcholine + H2O <=> Phosphatidate + Choline (R01310, EC 3.1.4.4). Catalysed by phospholipase D1/2: CC77DRAFT_1042505, CC77DRAFT_1095859, CC77DRAFT_297676.
Phosphatidate <=> 1-Acyl-sn-glycerol 3-phosphate. Phosphatidate + CoA <=> 1-Acyl-sn-glycerol 3-phosphate + Acyl-CoA (R02241, EC 2.3.1.51). Catalysed by lysophosphatidate acyltransferase: CC77DRAFT_939371; lysophospholipid acyltransferase: CC77DRAFT_934413; TAG lipase / steryl ester hydrolase / phospholipase A2 / LPA acyltransferase: CC77DRAFT_59860; 1-acylglycerol-3-phosphate O-acyltransferase: CC77DRAFT_979051.
Links 1,2-Diacyl-sn-glycerol and Triacylglycerol. Phospholipid + 1,2-Diacyl-sn-glycerol <=> Lysophospholipid + Triacylglycerol (R05333, EC 2.3.1.158). Catalysed by phospholipid:diacylglycerol acyltransferase: CC77DRAFT_947980.
Links Triacylglycerol and 1,2-Diacyl-sn-glycerol. Triacylglycerol + CoA <=> 1,2-Diacyl-sn-glycerol + Acyl-CoA (R02251, EC 2.3.1.20). Catalysed by diacylglycerol O-acyltransferase 1: CC77DRAFT_1015346.
Phosphatidylcholine <=> (9Z,12Z,15Z)-Octadecatrienoic acid. Phosphatidylcholine + H2O <=> 1-Acyl-sn-glycero-3-phosphocholine + (9Z,12Z,15Z)-Octadecatrienoic acid (R07859, EC 3.1.1.4). Catalysed by TAG lipase / steryl ester hydrolase / phospholipase A2 / LPA acyltransferase: CC77DRAFT_59860; cytosolic phospholipase A2: CC77DRAFT_1009916.
Phosphatidylethanolamine <=> Phosphatidyl-N-methylethanolamine. S-Adenosyl-L-methionine + Phosphatidylethanolamine <=> S-Adenosyl-L-homocysteine + Phosphatidyl-N-methylethanolamine (R02056, EC 2.1.1.17). Catalysed by phosphatidylethanolamine/phosphatidyl-N-methylethanolamine N-methyltransferase: CC77DRAFT_789367; phosphatidylethanolamine N-methyltransferase: CC77DRAFT_1067141.
Phosphatidyl-N-methylethanolamine <=> Phosphatidyl-N-dimethylethanolamine. S-Adenosyl-L-methionine + Phosphatidyl-N-methylethanolamine <=> S-Adenosyl-L-homocysteine + Phosphatidyl-N-dimethylethanolamine (R03424, EC 2.1.1.71). Catalysed by phosphatidylethanolamine/phosphatidyl-N-methylethanolamine N-methyltransferase: CC77DRAFT_789367.
Phosphatidyl-N-dimethylethanolamine <=> Phosphatidylcholine. S-Adenosyl-L-methionine + Phosphatidyl-N-dimethylethanolamine <=> S-Adenosyl-L-homocysteine + Phosphatidylcholine (R01320, EC 2.1.1.71). Catalysed by phosphatidylethanolamine/phosphatidyl-N-methylethanolamine N-methyltransferase: CC77DRAFT_789367.
Phosphatidylethanolamine <=> 1,2-Diacyl-sn-glycerol. CDP-ethanolamine + 1,2-Diacyl-sn-glycerol <=> CMP + Phosphatidylethanolamine (R02057, EC 2.7.8.1). Catalysed by ethanolaminephosphotransferase: CC77DRAFT_1088848, CC77DRAFT_5131.
